Arginine and proline metabolism in Salmonella typhimurium (strain ATCC 68169 / UK-1)
Subsystem of Path2Models BMID000000140576, a genome-scale metabolic model of Salmonella typhimurium (strain ATCC 68169 / UK-1). It holds 55 reactions and 86 genes.
The model assigns no subsystems; reactions are grouped by the KEGG pathway of their KEGG reaction, so a group may be only a fragment of its pathway. Arrows are two-way because the pipeline did not curate directions.

reaction | equation | compartment | EC | gene rule | PMID
MNXR32767_i: L-Glutamate:ammonia ligase (ADP-forming) | H(+) + L-glutamine zwitterion + ADP + phosphate ⇌ NH4(+) + ATP + L-glutamate | intracellular | 6.3.1.2 | STMUK_3990 or STMUK_1490 or MetaCyc_GH9O_4960_MONOMER | -
MNXR32818_i: L-glutamate:NAD+ oxidoreductase (deaminating) | H2O + NAD(+) + L-glutamate ⇌ H(+) + NADH(2-) + NH4(+) + 2-oxoglutarate | intracellular | 1.4.1.2, 1.4.1.3, 1.4.1.4 | STMUK_1767 or STMUK_1266 or STMUK_3316 or STMUK_3317 or MetaCyc_GH9O_2041_MONOMER | -
MNXR33333_i: L-Glutamate:NADP+ oxidoreductase (deaminating) | H2O + NADP(+) + L-glutamate ⇌ H(+) + NH4(+) + 2-oxoglutarate + NADPH | intracellular | 1.4.1.13, 1.4.1.2, 1.4.1.3, 1.4.1.4 | STMUK_1767 or STMUK_1266 or STMUK_3316 or STMUK_3317 or MetaCyc_GH9O_2041_MONOMER or MetaCyc_GH9O_4143_MONOMER or MetaCyc_GH9O_4144_MONOMER | -
MNXR30610_i: N2-Acetyl-L-ornithine:2-oxoglutarate aminotransferase | 2-oxoglutarate + N(2)-acetyl-L-ornithine zwitterion ⇌ 2-acetamido-5-oxopentanoate + L-glutamate | intracellular | 2.6.1.11 | STMUK_3454 or MetaCyc_GH9O_2037_MONOMER or MetaCyc_GH9O_4303_MONOMER | -
MNXR571_i: N-acetyl-L-glutamate-5-semialdehyde:NADP+ 5-oxidoreductase (phosphrylating) | H(+) + N-acetyl-L-gamma-glutamyl phosphate(3-) + NADPH ⇌ 2-acetamido-5-oxopentanoate + NADP(+) + phosphate | intracellular | 1.2.1.38 | STMUK_4106 or MetaCyc_GH9O_5096_MONOMER | -
MNXR32829_i: (S)-1-pyrroline-5-carboxylate:NADP+ oxidoreductase | 2 H2O + (S)-1-pyrroline-5-carboxylate + NADP(+) ⇌ H(+) + NADPH + L-glutamate | intracellular | 1.5.1.12 | STMUK_1092 or MetaCyc_GH9O_2420_MONOMER | -
MNXR32746_i: L-Glutamine amidohydrolase | H2O + L-glutamine zwitterion ⇌ NH4(+) + L-glutamate | intracellular | 1.4.1.13, 1.4.7.1, 3.5.1.2, 3.5.1.38, 4.3.3.6, 6.3.5.4, 6.3.5.5 | STMUK_1490 or STMUK_3990 or MetaCyc_GH9O_81_MONOMER or MetaCyc_GH9O_82_MONOMER or MetaCyc_GH9O_1776_MONOMER or MetaCyc_GH9O_2859_MONOMER or MetaCyc_GH9O_4143_MONOMER or MetaCyc_GH9O_4144_MONOMER or MetaCyc_GH9O_4811_MONOMER | -
MNXR32068_i: (S)-1-pyrroline-5-carboxylate:NAD+ oxidoreductase | 2 H2O + (S)-1-pyrroline-5-carboxylate + NAD(+) ⇌ H(+) + NADH(2-) + L-glutamate | intracellular | 1.5.1.-, 1.5.1.12 | STMUK_1092 | -
MNXR30582_i: acetyl-CoA:L-glutamate N-acetyltransferase | H(+) + CoA + N-acetyl-L-glutamate(2-) ⇌ acetyl-CoA(4-) + L-glutamate | intracellular | 2.1.4.1, 2.3.1.1 | STMUK_2980 or MetaCyc_GH9O_3714_MONOMER | -
MNXR4515_i: acetyl-CoA:putrescine N-acetyltransferase | H(+) + N-acetylputrescinium + CoA ⇌ putrescine + acetyl-CoA(4-) | intracellular | 2.3.1.57 | STMUK_1465 or MetaCyc_GH9O_1806_MONOMER | -
MNXR4892_i: S-adenosylmethioninamine:putrescine 3-aminopropyltransferase | H(+) + spermidine(3+) + 5'-S-methyl-5'-thioadenosine ⇌ putrescine + S-adenosylmethioninaminium | intracellular | 2.5.1.16 | STMUK_0168 or MetaCyc_GH9O_204_MONOMER | -
MNXR484_i: S-adenosyl-L-methionine carboxy-lyase [(5-deoxy-5-adenosyl)(3-aminopropyl)methylsulfonium-forming] | H(+) + S-adenosyl-L-methionine ⇌ CO(2) + S-adenosylmethioninaminium | intracellular | 4.1.1.50 | STMUK_0167 or MetaCyc_GH9O_203_MONOMER | -
MNXR4895_i: S-adenosylmethioninamine:spermidine 3-aminopropyltransferase | H(+) + 5'-S-methyl-5'-thioadenosine + spermine(4+) ⇌ spermidine(3+) + S-adenosylmethioninaminium | intracellular | 2.5.1.16, 2.5.1.22 | STMUK_0168 | -
MNXR1064_i: ATP:carbamate phosphotransferase | 2 H(+) + carbamoyl phosphate(2-) + ADP ⇌ CO(2) + NH4(+) + ATP | intracellular | 2.7.2.2 | STMUK_0539 or STMUK_4452 or MetaCyc_GH9O_3025_MONOMER or MetaCyc_GH9O_5610_MONOMER | -
MNXR778_i: L-arginine carboxy-lyase (agmatine-forming) | H(+) + L-argininium(1+) ⇌ CO(2) + agmatinium(2+) | intracellular | 4.1.1.19 | STMUK_3074 or STMUK_4281 or MetaCyc_GH9O_3840_MONOMER | -
MNXR558_i: Agmatine amidinohydrolase | H2O + agmatinium(2+) ⇌ urea + putrescine | intracellular | 3.5.3.11 | STMUK_3066 or MetaCyc_GH9O_3828_MONOMER | -
MNXR3986_i: L-ornithine carboxy-lyase (putrescine-forming) | H(+) + L-ornithinium(1+) ⇌ putrescine + CO(2) | intracellular | 4.1.1.17 | STMUK_0706 or STMUK_3102 or MetaCyc_GH9O_2833_MONOMER or MetaCyc_GH9O_3872_MONOMER | -
MNXR4763_i: N2-succinyl-L-arginine iminohydrolase (decarboxylating) | 2 H(+) + N(2)-(3-carboxylatopropionyl)-L-arginine(1-) + 2 H2O ⇌ N(2)-succinyl-L-ornithinate(1-) + CO(2) + 2 NH4(+) | intracellular | 2.6.1.69, 3.5.3.23 | STMUK_1273 or MetaCyc_GH9O_2034_MONOMER | -
MNXR6370_i: Carbon-dioxide:ammonia ligase (ADP-forming,carbamate-phosphorylating) | 3 H(+) + carbamoyl phosphate(2-) + 2 ADP + phosphate ⇌ CO(2) + NH4(+) + H2O + 2 ATP | intracellular | 6.3.4.16 | STMUK_0539 or STMUK_4452 or MetaCyc_GH9O_81_MONOMER or MetaCyc_GH9O_82_MONOMER | -
MNXR5599_i: L-Arginine:oxygen 2-oxidoreductase (decarboxylating) | dioxygen + L-argininium(1+) ⇌ CO(2) + H2O + 4-guanidiniumylbutanamide(1+) | intracellular | 1.13.12.1 | MetaCyc_GH9O_3840_MONOMER | -
MNXR2613_i: R07415 | gamma-L-glutamylputrescinium(1+) + H2O + dioxygen ⇌ gamma-glutamyl-gamma-aminobutyraldehyde + NH4(+) + hydrogen peroxide | intracellular | 1.4.3.- | STMUK_3116 | -
MNXR777_i: L-Arginine iminohydrolase | H2O + L-argininium(1+) ⇌ NH4(+) + L-citrulline zwitterion | intracellular | 3.5.3.15, 3.5.3.6 | STMUK_4453 or MetaCyc_GH9O_5611_MONOMER | -
MNXR783_i: L-Citrulline:L-aspartate ligase (AMP-forming) | H(+) + diphosphate(3-) + AMP + (N(omega)-L-arginino)succinate(1-) ⇌ L-citrulline zwitterion + ATP + L-aspartate(1-) | intracellular | 6.3.4.5 | STMUK_3274 or MetaCyc_GH9O_4092_MONOMER | -
MNXR3940_i: Carbamoyl-phosphate:L-ornithine carbamoyltransferase | H(+) + L-citrulline zwitterion + phosphate ⇌ L-ornithinium(1+) + carbamoyl phosphate(2-) | intracellular | 2.1.3.3 | STMUK_4451 or STMUK_4455 or MetaCyc_GH9O_5608_MONOMER or MetaCyc_GH9O_5615_MONOMER | -
MNXR437_i: N2-Acetyl-L-ornithine amidohydrolase | H2O + N(2)-acetyl-L-ornithine zwitterion ⇌ L-ornithinium(1+) + acetate | intracellular | 3.5.1.14, 3.5.1.16 | STMUK_4105 or MetaCyc_GH9O_5095_MONOMER | -
MNXR33559_i: N2-Acetyl-L-ornithine:L-glutamate N-acetyltransferase | L-ornithinium(1+) + N-acetyl-L-glutamate(2-) ⇌ N(2)-acetyl-L-ornithine zwitterion + L-glutamate | intracellular | 2.3.1.35 | STMUK_4105 or MetaCyc_GH9O_3714_MONOMER | -
MNXR32423_i: N2-succinyl-L-ornithine:2-oxoglutarate 5-aminotransferase | N(2)-succinyl-L-ornithinate(1-) + 2-oxoglutarate ⇌ N-succinyl-L-glutamic 5-semialdehyde(2-) + L-glutamate | intracellular | 2.6.1.81 | STMUK_1270 or MetaCyc_GH9O_2037_MONOMER | -
MNXR32394_i: N-succinyl-L-glutamate amidohydrolase | succinate(2-) + L-glutamate ⇌ N-(3-carboxylatopropanoyl)-L-glutamate(3-) + H2O | intracellular | 3.5.1.96 | STMUK_1274 or MetaCyc_GH9O_2033_MONOMER | -
MNXR4831_i: N-succinyl-L-glutamate 5-semialdehyde:NAD+ oxidoreductase | 2 H(+) + NADH(2-) + N-(3-carboxylatopropanoyl)-L-glutamate(3-) ⇌ N-succinyl-L-glutamic 5-semialdehyde(2-) + H2O + NAD(+) | intracellular | 1.2.1.71 | STMUK_1272 or MetaCyc_GH9O_2035_MONOMER | -
MNXR4062_i: L-Proline:NAD+ 5-oxidoreductase | H(+) + H(+) + NADH(2-) + (S)-1-pyrroline-5-carboxylate ⇌ L-proline + NAD(+) | intracellular | 1.5.1.2, 1.5.99.8 | STMUK_0392 or STMUK_1092 | -
MNXR3011_i: trans-4-Hydroxy-L-proline:NAD+ 5-oxidoreductase | H(+) + H(+) + NADH(2-) + 1-pyrroline-3-hydroxy-5-carboxylate ⇌ NAD(+) + trans-4-hydroxy-L-proline zwitterion | intracellular | 1.5.1.12, 1.5.1.2 | STMUK_0392 | -
MNXR3012_i: trans-4-Hydroxy-L-proline:NADP+ 5-oxidoreductase | H(+) + H(+) + NADPH + 1-pyrroline-3-hydroxy-5-carboxylate ⇌ NADP(+) + trans-4-hydroxy-L-proline zwitterion | intracellular | 1.5.1.12, 1.5.1.2 | STMUK_0392 | -
MNXR59472_i: trans-4-Hydroxy-L-proline:(acceptor) oxidoreductase | H(+) + FADH2 + 1-pyrroline-3-hydroxy-5-carboxylate ⇌ trans-4-hydroxy-L-proline zwitterion + FAD | intracellular | 1.5.-.-, 1.5.1.12, 1.5.99.8 | STMUK_0392 | -
MNXR55820_i: L-Proline:NADP+ 5-oxidoreductase | 2 H(+) + (S)-1-pyrroline-5-carboxylate + NADPH ⇌ L-proline + NADP(+) | intracellular | 1.5.1.2 | STMUK_0392 or STMUK_1092 or MetaCyc_GH9O_3197_MONOMER | -
MNXR26535_i: L-1-Pyrroline-3-hydroxy-5-carboxylate:NADP+ oxidoreductase | 2 H2O + NADP(+) + 1-pyrroline-3-hydroxy-5-carboxylate ⇌ H(+) + 4-hydroxy-L-glutamate(1-) + NADPH | intracellular | 1.5.1.12 | STMUK_1092 | -
MNXR26532_i: L-1-Pyrroline-3-hydroxy-5-carboxylate:NAD+ oxidoreductase | 2 H2O + NAD(+) + 1-pyrroline-3-hydroxy-5-carboxylate ⇌ H(+) + NADH(2-) + 4-hydroxy-L-glutamate(1-) | intracellular | 1.5.1.-, 1.5.1.12 | STMUK_1092 or MetaCyc_GH9O_2420_MONOMER | -
MNXR54919_i: L-erythro-4-Hydroxyglutamate:NAD+ oxidoreductase | H2O + L-4-hydroxyglutamate semialdehyde + NAD(+) ⇌ 2 H(+) + NADH(2-) + 4-hydroxy-L-glutamate(1-) | intracellular | 1.5.1.12, 1.5.99.8 | STMUK_1092 | -
MNXR32297_i: L-Glutamate 5-semialdehyde:NAD+ oxidoreductase | H2O + L-glutamic 5-semialdehyde zwitterion + NAD(+) ⇌ 2 H(+) + NADH(2-) + L-glutamate | intracellular | 1.5.1.12 | STMUK_1092 | -
MNXR32778_i: ATP:L-glutamate 5-phosphotransferase | ATP + L-glutamate ⇌ L-gamma-glutamyl phosphate(2-) + ADP | intracellular | 2.7.2.11 | STMUK_0328 or MetaCyc_GH9O_3272_MONOMER | -
MNXR2454_i: L-glutamate-5-semialdehyde:NADP+ 5-oxidoreductase (phosphorylating) | H(+) + L-gamma-glutamyl phosphate(2-) + NADPH ⇌ L-glutamic 5-semialdehyde zwitterion + NADP(+) + phosphate | intracellular | 1.2.1.41 | STMUK_0329 or MetaCyc_GH9O_3271_MONOMER | -
MNXR2453_i: R03314 | H(+) + H2O + (S)-1-pyrroline-5-carboxylate ⇌ L-glutamic 5-semialdehyde zwitterion | intracellular | - | - | -
MNXR32762_i: L-Ornithine:2-oxo-acid aminotransferase | L-ornithinium(1+) + 2-oxoglutarate ⇌ L-glutamic 5-semialdehyde zwitterion + L-glutamate | intracellular | 2.6.1.13 | - | -
MNXR32288_i: putrescine:2-oxoglutarate aminotransferase | putrescine + 2-oxoglutarate ⇌ 4-ammoniobutanal + L-glutamate | intracellular | 2.6.1.29, 2.6.1.82 | STMUK_3207 or MetaCyc_GH9O_4006_MONOMER | -
MNXR337_i: 4-aminobutanal:NAD+ 1-oxidoreductase | H2O + 4-ammoniobutanal + NAD(+) ⇌ 2 H(+) + NADH(2-) + 4-aminobutanoate | intracellular | 1.2.1.-, 1.2.1.19, 1.2.1.3 | STMUK_1566 or MetaCyc_GH9O_1685_MONOMER | -
MNXR7577_i: L-Arginine,NADPH:oxygen oxidoreductase (nitric-oxide-forming) | 4 H2O + 2 L-citrulline zwitterion + 2 nitric oxide + 3 NADP(+) ⇌ H(+) + 4 dioxygen + 3 NADPH + 2 L-argininium(1+) | intracellular | 1.14.13.165, 1.14.13.39 | STMUK_4453 | -
MNXR782_i: 2-(Nomega-L-arginino)succinate arginine-lyase (fumarate-forming) | L-argininium(1+) + fumarate(2-) ⇌ (N(omega)-L-arginino)succinate(1-) | intracellular | 4.3.2.1 | STMUK_4108 or MetaCyc_GH9O_5098_MONOMER | -
MNXR879_i: succinyl-CoA:L-arginine N2-succinyltransferase | H(+) + CoA + N(2)-(3-carboxylatopropionyl)-L-arginine(1-) ⇌ L-argininium(1+) + succinyl-CoA(5-) | intracellular | 2.3.1.109 | STMUK_1271 | -
MNXR780_i: L-Arginine amidinohydrolase | H2O + L-argininium(1+) ⇌ L-ornithinium(1+) + urea | intracellular | 3.5.3.1 | - | -
MNXR56693_i: L-proline:(acceptor) oxidoreductase | H(+) + AH2 + (S)-1-pyrroline-5-carboxylate ⇌ L-proline + an oxidized electron acceptor | intracellular | 1.5.99.8 | STMUK_1092 or STMUK_0392 or MetaCyc_GH9O_2420_MONOMER | -
MNXR59113_i: R00135 | H2O + a peptide ⇌ L-proline + a peptide | intracellular | 3.4.11.5 | STMUK_1346 | -
MNXR8886_i: N-acetyl-L-citrulline amidohydrolase | H2O + N-acetyl-L-citrullinate ⇌ L-citrulline zwitterion + acetate | intracellular | 3.5.1.16, 3.5.1.- | STMUK_4105 or MetaCyc_GH9O_5095_MONOMER | -
MNXR6538_i: N-Acetylputrescine acetylhydrolase | putrescine + acetate ⇌ N-acetylputrescinium + H2O | intracellular | 3.5.1.62 | STMUK_1465 | -
MNXR5481_i: Creatinine iminohydrolase | H(+) + creatinine + H2O ⇌ NH4(+) + N-methylhydantoin | intracellular | 3.5.4.1, 3.5.4.21 | STMUK_3320 | -
MNXR382_i: ATP:N-acetyl-L-glutamate 5-phosphotransferase | ATP + N-acetyl-L-glutamate(2-) ⇌ N-acetyl-L-gamma-glutamyl phosphate(3-) + ADP | intracellular | 2.7.2.8 | STMUK_4107 or MetaCyc_GH9O_5097_MONOMER | -
MNXR56317_i: D-4-Hydroxy-2-oxoglutarate glyoxylate-lyase | pyruvate + glyoxylate ⇌ D-4-hydroxy-2-oxoglutarate | intracellular | 4.1.1.3, 4.1.2.14, 4.1.3.16 | STMUK_0055 or STMUK_0056 or STMUK_0057 or STMUK_0772 or STMUK_0773 or STMUK_3337 or STMUK_3339 or STMUK_1864 | -